Organism: Mus musculus
Category: Metabolic
Propagated by homology from PW038683

Reactions among these elements
1. Dihydroxyacetone phosphate + NADH => Glycerol 3-phosphate + NAD; catalysed by Glycerol-3-phosphate dehydrogenase [NAD(+)], cytoplasmic (Gpd1)
2. Octanoyl-CoA + Glycerol 3-phosphate => Coenzyme A + LysoPA(8:0/0:0); catalysed by Glycerol-3-phosphate acyltransferase (Gpam)
3. LysoPA(8:0/0:0) + Isoheneicosanoyl-CoA => Coenzyme A + PA(8:0/i-21:0); catalysed by 1-Acyl-sn-glycerol-3-phosphate acyltransferase (Agpat2)
4. PA(8:0/i-21:0) + Water => DG(8:0/i-21:0/0:0) + Phosphate; catalysed by Phosphatidate phosphatase (Lpin1)
5. DG(8:0/i-21:0/0:0) + Tridecanoyl-CoA => TG(8:0/i-21:0/13:0) + Coenzyme A; catalysed by Diacylglycerol O-acyltransferase

Proteins
Glycerol-3-phosphate dehydrogenase [NAD(+)], cytoplasmic (Gpd1, P13707)

Metabolites
Coenzyme A; DG(8:0/i-21:0/0:0); Dihydroxyacetone phosphate; Glycerol 3-phosphate; Hydrogen Ion; Isoheneicosanoyl-CoA; LysoPA(8:0/0:0); NAD; NADH; Octanoyl-CoA; PA(8:0/i-21:0); Phosphate; TG(8:0/i-21:0/13:0); Tridecanoyl-CoA; Water

Summary
A triglyceride (TG, triacylglycerol, TAG, or triacylglyceride) is an ester derived from glycerol and three fatty acids. Triglycerides are the main constituents of body fat in humans and other animals, as well as vegetable fat. They are also present in the blood to enable the bidirectional transference of adipose fat and blood glucose from the liver, and are a major component of human skin oils. (Wikipedia) De novo biosynthesis of triglycerides is also known as the phosphatidic acid pathway, and it is mainly associated with the liver and adipose tissue. All membrane-localized enzymes are coloured dark green in the image. First, dihydroxyacetone phosphate (or glycerone phosphate) from glycolysis is used by the cytosolic enzyme glycerol-3-phosphate dehydrogenase [NAD(+)] to synthesize sn-glycerol 3-phosphate. Second, the mitochondrial outer membrane enzyme glycerol-3-phosphate acyltransferase esterifies an acyl-group to the sn-1 position of sn-glycerol 3-phosphate to form 1-acyl-sn-glycerol 3-phosphate (lysophosphatidic acid or LPA). The next three steps are localized to the endoplasmic reticulum membrane. The enzyme 1-acyl-sn-glycerol-3-phosphate acyltransferase converts LPA into phosphatidic acid (1,2-diacyl-sn-glycerol 3-phosphate) by esterifying an acyl-group to the sn-2 position of the glycerol backbone. Next, magnesium-dependent phosphatidate phosphatase catalyzes the conversion of phosphatidic acid into diacylglycerol. Last, the enzyme diacylglycerol O-acyltransferase synthesizes triacylglycerol from diacylglycerol and a fatty acyl-CoA.

Pathway: De Novo Triacylglycerol Biosynthesis TG(8:0/i-21:0/13:0) (PW147744)